Gut microbiome atlas model msp_0287: Amino sugar and nucleotide sugar metabolism
Organism: Alistipes ihumii (metagenomic species pangenome msp_0287)
15 reactions.
The model file names no subsystems; reactions are grouped by the subsystem or pathway that their identifiers have in BiGG, VMH, KEGG or MetaCyc, so a group may be only a fragment of its pathway.

reaction | equation | compartment | EC | gene rule | PMID
rxn00016: Hexosaminidase | H2O + Chitobiose -> 2 N-Acetyl-D-glucosamine | cytosol | 3.2.1.52 | - | -
rxn00295: UDP-N-acetyl-D-glucosamine 4-epimerase | UDP-N-acetylglucosamine <-> UDP-N-acetyl-D-galactosamine | cytosol | 5.1.3.7 | - | -
rxn04703 | H2O + 2 NAD + UDP-N-acetyl-D-galactosamine -> 2 NADH + 3 H+ + UDP-N-acetyl-D-galactosaminuronic acid | cytosol | 1.1.1.- | - | -
rxn00297: UDP-N-acetyl-D-glucosamine 2-epimerase | UDP-N-acetylglucosamine <-> UDP-N-acetyl-D-mannosamine | cytosol | 5.1.3.14 | - | -
rxn01953 | H2O + UDP-N-acetyl-D-mannosamine -> UDP + N-Acetyl-D-mannosamine | cytosol | 3.1.4.-, 5.1.3.14 | - | -
rxn02377: UDP-N-acetyl-D-mannosamine:NAD+ 1-oxidoreductase | H2O + 2 NAD + UDP-N-acetyl-D-mannosamine -> 2 NADH + 3 H+ + UDP-N-acetyl-D-mannosaminouronate | cytosol | 1.1.1.- | - | -
rxn00461: Phosphoenolpyruvate:UDP-N-acetyl-D-glucosamine | UDP-N-acetylglucosamine + Phosphoenolpyruvate <-> Phosphate + H+ + UDP-N-acetylglucosamine enolpyruvate | cytosol | 2.5.1.7 | - | -
rxn02284: UDP-N-acetylmuramate:NADP+ oxidoreductase | NADH + H+ + UDP-N-acetylglucosamine enolpyruvate -> NAD + UDP-MurNAc | cytosol | 1.1.1.158 | - | -
rxn02285: UDP-N-acetylmuramate:NADP+ oxidoreductase | NADPH + H+ + UDP-N-acetylglucosamine enolpyruvate -> NADP + UDP-MurNAc | cytosol | 1.1.1.158 | - | -
rxn01485: D-Glucosamine 1-phosphate 1,6-phosphomutase | D-Glucosamine1-phosphate <-> D-Glucosamine phosphate | cytosol | 5.4.2.10, 5.4.2.2 | - | -
rxn00552: D-Glucosamine-6-phosphate ketol-isomerase(deaminating) | H2O + D-Glucosamine phosphate <-> NH3 + D-fructose-6-phosphate | cytosol | 3.5.99.6 | - | -
rxn03638: Acetyl-CoA:D-glucosamine-1-phosphate N-acetyltransferase | Acetyl-CoA + D-Glucosamine1-phosphate -> CoA + H+ + N-Acetyl-D-glucosamine1-phosphate | cytosol | 2.3.1.157, 2.3.1.4 | - | -
rxn07474 | 2-Oxoglutarate + UDP-L-Ara4N -> L-Glutamate + UDP-L-Ara4O | cytosol | 2.6.1.- | - | -
rxn07476 | Undecaprenylphosphate + UDP-L-Ara4FN <-> UDP + Undecaprenyl phosphate alpha-L-Ara4FN | cytosol | 2.7.8.- | - | -
rxn08044: N-acetylmuramate 6-phosphate hydrolase | H2O + MurNAc 6-phosphate -> D-Lactate + N-Acetyl-D-glucosamine 6-phosphate | cytosol | 4.2.1.126 | - | -